One subsystem of 1121114.32.PATRIC.KEGGprot.bhi (csbl/cdifficile_diet_interactions), a genome-scale metabolic model of an organism or community that the file does not name: 20 reactions and 61 genes.
The model file names no subsystems; reactions are grouped by the subsystem or pathway that their identifiers have in BiGG, VMH, KEGG or MetaCyc, so a group may be only a fragment of its pathway.
The model names genes by KEGG entries, such as pmib:BB2000_1246. These are probably homologs, not this organism's own genes.

reaction | equation | compartment | EC | gene rule | PMID
Ribokinase | D-Ribose + ATP <=> ADP + H+ + ribose-5-phosphate | cytosol | 2.7.1.15 | pmib:BB2000_1246 or mez:Mtc_2108 or bpro:PMF13cell1_03371 or bpro:PMF13cell1_03378 or blau:DQQ01_03490 or pcib:F9282_09580 or bpro:PMF13cell1_02539 or hea:HL652_14840 or mbj:KQ51_01759 or cfq:C2U38_13425 or pvl:AOB99_08105 or csh:Closa_3281 | -
5-phosphoribose pyrophosphorylase | ATP + ribose-5-phosphate <=> AMP + PRPP + H+ | cytosol | 2.7.6.1 | bpro:PMF13cell1_04300 or bpro:PMF13cell1_00052 | -
5-phosphoribose isomerase | ribose-5-phosphate <=> D-Ribulose5-phosphate | cytosol | 5.3.1.6 | bpro:PMF13cell1_01508 or bpro:PMF13cell1_02476 or bpro:PMF13cell1_05490 or sde:Sde_0612 or bpro:PMF13cell1_00234 or pcay:FRD00_24375 | -
Erythrose-4-Phosphate Epimerase | D-Ribulose5-phosphate <=> D-Xylulose5-phosphate | cytosol | 5.1.3.1 | bpro:PMF13cell1_04934 or bpro:PMF13cell1_01343 | -
Transketolase | D-Xylulose5-phosphate + alpha-D-Ribose 5-phosphate <=> Glyceraldehyde3-phosphate + Sedoheptulose7-phosphate | cytosol | 2.2.1.1 | apv:Apar_0129 or bpro:PMF13cell1_05150 or bpro:PMF13cell1_05151 or baci:B1NLA3E_07270 or bpro:PMF13cell1_00238 or csq:CSCA_0355 or bpro:PMF13cell1_00714 or bpro:PMF13cell1_01346 or bpro:PMF13cell1_00715 or bpro:PMF13cell1_01345 or bpro:PMF13cell1_00237 | -
D-Fructose 6-phosphate:D-glyceraldehyde-3-phosphate glycolaldehyde transferase | D-Xylulose5-phosphate + D-Erythrose4-phosphate <=> 6-O-phosphonato-beta-D-fructofuranose + Glyceraldehyde3-phosphate | cytosol | 2.2.1.1 | apv:Apar_0129 or bpro:PMF13cell1_05150 or bpro:PMF13cell1_05151 or baci:B1NLA3E_07270 or bpro:PMF13cell1_00238 or csq:CSCA_0355 or bpro:PMF13cell1_00714 or bpro:PMF13cell1_01346 or bpro:PMF13cell1_00715 or bpro:PMF13cell1_01345 or bpro:PMF13cell1_00237 | -
2-Deoxy-D-Ribose-5-Phosphate Acetaldehyde-Lyase (D-Glyceraldehyde-3-Phosphate-Forming) | deoxyribose-5-phosphate <=> Acetaldehyde + Glyceraldehyde3-phosphate | cytosol | 4.1.2.4 | tid:Thein_0176 or bpro:PMF13cell1_02738 or bpro:PMF13cell1_05095 | -
Transaldolase | Glyceraldehyde3-phosphate + Sedoheptulose7-phosphate <=> D-fructose-6-phosphate + D-Erythrose4-phosphate | cytosol | 2.2.1.2 | bpro:PMF13cell1_00716 | -
2-Dehydro-3-Deoxy-D-Gluconate-6-Phosphate D-Glyceraldehyde-3-Phosphate-Lyase | 2-Keto-3-deoxy-6-phosphogluconate <=> Pyruvate + Glyceraldehyde3-phosphate | cytosol | 4.1.2.-, 4.1.2.14 | bpro:PMF13cell1_04909 | -
Phosphogluconate Dehydrogenase (Decarboxylating) | NADP + 6-Phospho-D-gluconate <=> NADPH + CO2 + D-Ribulose5-phosphate | cytosol | 1.1.1.351, 1.1.1.44 | snu:SPNA45_01674 or mkr:MKOR_00050 or bpro:PMF13cell1_05488 | -
Phosphoglucomutase | Ribose 1-phosphate <=> alpha-D-Ribose 5-phosphate | cytosol | 5.4.2.2, 5.4.2.7 | salx:SALLE_v1c03860 or ppd:Ppro_2017 or bpro:PMF13cell1_00980 or bpro:PMF13cell1_02484 or bpro:PMF13cell1_05096 or bpro:PMF13cell1_03479 or bpro:PMF13cell1_03275 | -
6-phosphoglucose dehydrogenase | NADP + beta-D-Glucose 6-phosphate <=> 6-phospho-D-glucono-1-5-lactone + NADPH + H+ | cytosol | 1.1.1.49 | bpro:PMF13cell1_05487 | -
6-Phosphogluconolactonase | H2O + 6-phospho-D-glucono-1-5-lactone <=> 6-Phospho-D-gluconate + H+ | cytosol | 3.1.1.31 | bpro:PMF13cell1_05489 or bpro:PMF13cell1_02780 or bpro:PMF13cell1_01028 or ppsc:EHS13_33825 or scc:Spico_0154 | -
ATP:2-dehydro-3-deoxy-D-gluconate 6-phosphotransferase | ATP + 2-keto-3-deoxygluconate <=> 2-Dehydro-3-deoxy-D-galactonate 6-phosphate + ADP + H+ | cytosol | 2.7.1.45 | bpro:PMF13cell1_04908 or bpro:PMF13cell1_04907 or maqu:Maq22A_c12045 | -
beta-D-Glucose:NADP+ 1-oxoreductase | NADP + beta-D-Glucose <=> Gluconolactone + NADPH + H+ | cytosol | 1.1.1.119, 1.1.1.47 | beo:BEH_05110 or hlm:DV707_14875 | -
beta-D-Glucose:NAD+ 1-oxoreductase | NAD + beta-D-Glucose <=> NADH + H+ + Gluconolactone | cytosol | 1.1.1.118, 1.1.1.47 | beo:BEH_05110 or hlm:DV707_14875 | -
D-Glucono-1,5-lactone lactonohydrolase | H2O + Gluconolactone <=> GLCN + H+ | cytosol | 3.1.1.17 | rbi:RB2501_06980 | -
2-Deoxy-D-ribose 1-phosphate 1,5-phosphomutase | deoxyribose-1-phosphate <=> deoxyribose-5-phosphate | cytosol | 5.4.2.7 | bpro:PMF13cell1_00980 or bpro:PMF13cell1_05096 or bpro:PMF13cell1_03275 | -
Deoxyribokinase | deoxyribose-5-phosphate + ADP + H+ <=> Thyminose + ATP | cytosol | 2.7.1.15 | pmib:BB2000_1246 or mez:Mtc_2108 or bpro:PMF13cell1_03371 or bpro:PMF13cell1_03378 or blau:DQQ01_03490 or pcib:F9282_09580 or bpro:PMF13cell1_02539 or hea:HL652_14840 or mbj:KQ51_01759 or cfq:C2U38_13425 or pvl:AOB99_08105 or csh:Closa_3281 | -
ATP:(R)-glycerate 2-phosphotransferase | ATP + Glycerate <=> ADP + H+ + 2-Phospho-D-glycerate | cytosol | 2.7.1.-, 2.7.1.165, 2.7.1.31 | bpro:PMF13cell1_02340 | -

Subsystem: Pentose phosphate pathway